One subsystem of Lactobacillus namurensis str. Chizuka 01 (Tjmoutinho/Lactobacillus), a genome-scale metabolic model of Levilactobacillus namurensis str. Chizuka 01: 5 reactions and 2 genes.
The model file names no subsystems; reactions are grouped by the subsystem or pathway that their identifiers have in BiGG, VMH, KEGG or MetaCyc, so a group may be only a fragment of its pathway.

reaction | equation | compartment | EC | gene rule | PMID
D-erythrose 4-phosphate:NAD+ oxidoreductase | H2O + NAD + D-Erythrose4-phosphate => NADH + 2 H+ + 4-Phosphoerythronate | cytosol | 1.2.1.72 | 1302286_._3_._peg_._1755 | -
ATP:pyridoxal 5'-phosphotransferase | ATP + Pyridoxal <=> ADP + Pyridoxal phosphate + H+ | cytosol | 2.7.1.35 | 1302286_._3_._peg_._1646 | -
ATP:pyridoxine 5'-phosphotransferase | ATP + Pyridoxol <=> ADP + H+ + Pyridoxine phosphate | cytosol | 2.7.1.-, 2.7.1.35 | 1302286_._3_._peg_._1646 | -
ATP:pyridoxal 5'-phosphotransferase | ATP + PM <=> ADP + H+ + Pyridoxamine phosphate | cytosol | 2.7.1.35 | 1302286_._3_._peg_._1646 | -
Pyridoxal 5-phosphate synthase | L-Glutamine + Glyceraldehyde3-phosphate + D-Ribulose5-phosphate => 3 H2O + Phosphate + Pyridoxal phosphate + L-Glutamate + H+ | cytosol | - | - | -

Genes: 1302286_._3_._peg_._1755, 1302286_._3_._peg_._1646

Subsystem: Vitamin B6 metabolism